One subsystem of allOutput (diCenzo-GC/S_meliloti_pSymA_swapping), a genome-scale metabolic model of an organism or community that the file does not name: 227 reactions and 441 genes (part 1 of 3).
The model file names no subsystems; reactions are grouped by the subsystem or pathway that their identifiers have in BiGG, VMH, KEGG or MetaCyc, so a group may be only a fragment of its pathway.

1. L-Glutamate-ABC transport, EC 3.6.3.21
   L-Glutamate [extracellular space] + H2O [cytosol] + ATP [cytosol] -> H+ [cytosol] + Phosphate [cytosol] + ADP [cytosol] + L-Glutamate [cytosol]
   Genes: Annotated_BL225C.CDS.8247 and Annotated_BL225C.CDS.8249 and Annotated_BL225C.CDS.8250 and Annotated_BL225C.CDS.8248

2. L-Aspartate-ABC transport, EC 3.6.3.21
   H2O [cytosol] + ATP [cytosol] + L-Aspartate [extracellular space] -> H+ [cytosol] + Phosphate [cytosol] + ADP [cytosol] + L-Aspartate [cytosol]
   Genes: Annotated_BL225C.CDS.8247 and Annotated_BL225C.CDS.8249 and Annotated_BL225C.CDS.8250 and Annotated_BL225C.CDS.8248 Closed in the default model.

3. L-aspartate transport inout via proton symport (2 H)
   2 H+ [extracellular space] + L-Aspartate [extracellular space] <-> 2 H+ [cytosol] + L-Aspartate [cytosol]
   Genes: Annotated_BL225C.CDS.13418

4. L-Leucine-ABC transport, EC 3.6.3.22
   H2O [cytosol] + ATP [cytosol] + L-Leucine [extracellular space] -> H+ [cytosol] + Phosphate [cytosol] + ADP [cytosol] + L-Leucine [cytosol]
   Genes: Annotated_BL225C.CDS.7681 or Annotated_BL225C.CDS.9437 or (Annotated_BL225C.CDS.13464 or Annotated_BL225C.CDS.9441 or Annotated_BL225C.CDS.9939) or (Annotated_BL225C.CDS.9545 or Annotated_BL225C.CDS.13466 or Annotated_BL225C.CDS.9439 or Annotated_BL225C.CDS.9937) or (Annotated_BL225C.CDS.9440 or Annotated_BL225C.CDS.3026 or Annotated_BL225C.CDS.9544) or (Annotated_BL225C.CDS.13463 or Annotated_BL225C.CDS.9546 or Annotated_BL225C.CDS.7933 or Annotated_BL225C.CDS.9442)

5. Ferrichrome ABC transport
   Ferrichrome [extracellular space] + H2O [cytosol] + ATP [cytosol] -> H+ [cytosol] + Phosphate [cytosol] + ADP [cytosol] + Ferrichrome [cytosol]
   Genes: Annotated_BL225C.CDS.10101 and Annotated_BL225C.CDS.10102 and Annotated_BL225C.CDS.10103

6. Maltotriose transport via ABC system, EC 3.6.3.18
   H2O [cytosol] + ATP [cytosol] + Amylotriose [extracellular space] -> H+ [cytosol] + Phosphate [cytosol] + ADP [cytosol] + Amylotriose [cytosol]
   Genes: (Annotated_BL225C.CDS.12703 or Annotated_BL225C.CDS.13646 or Annotated_BL225C.CDS.13061 or Annotated_BL225C.CDS.13568) and (Annotated_BL225C.CDS.12704 or Annotated_BL225C.CDS.13644 or Annotated_BL225C.CDS.12361 or Annotated_BL225C.CDS.13062) and (Annotated_BL225C.CDS.12668 or Annotated_BL225C.CDS.13566 or Annotated_BL225C.CDS.13218 or Annotated_BL225C.CDS.13059 or Annotated_BL225C.CDS.12572 or Annotated_BL225C.CDS.9473 or Annotated_BL225C.CDS.12701 or Annotated_BL225C.CDS.13645) and (Annotated_BL225C.CDS.11358 or Annotated_BL225C.CDS.9472 or Annotated_BL225C.CDS.12702 or Annotated_BL225C.CDS.13647 or Annotated_BL225C.CDS.13060 or Annotated_BL225C.CDS.13569)

7. proline betaine transport in via ABC system
   Stachydrine [extracellular space] + H2O [cytosol] + ATP [cytosol] -> H+ [cytosol] + Phosphate [cytosol] + ADP [cytosol] + Stachydrine [cytosol]
   Genes: (Annotated_BL225C.CDS.9663 and Annotated_BL225C.CDS.9664 and Annotated_BL225C.CDS.9665) or (Annotated_BL225C.CDS.9210 and Annotated_BL225C.CDS.9211 and Annotated_BL225C.CDS.9212 and Annotated_BL225C.CDS.9213)

8. proline betaine transport with Na+ symport
   Stachydrine [extracellular space] + 2 Na+ [extracellular space] <-> 2 Na+ [cytosol] + Stachydrine [cytosol]
   Genes: Annotated_BL225C.CDS.13054

9. L-proline transport in via proton symport
   H+ [extracellular space] + L-Proline [extracellular space] <-> H+ [cytosol] + L-Proline [cytosol]
   Genes: Annotated_BL225C.CDS.11737

10. EX_pro_L_e
   L-Proline [extracellular space] <-> L-Proline [cytosol]
   Genes: Annotated_BL225C.CDS.11737

11. choline transport via ABC system (periplasm)
   H2O [cytosol] + ATP [cytosol] + Choline [extracellular space] -> H+ [cytosol] + Phosphate [cytosol] + ADP [cytosol] + Choline [cytosol]
   Genes: Annotated_BL225C.CDS.9356 and Annotated_BL225C.CDS.9357 and Annotated_BL225C.CDS.9358

12. choline transport via proton symport
   H+ [extracellular space] + Choline [extracellular space] <-> H+ [cytosol] + Choline [cytosol]
   Genes: Annotated_BL225C.CDS.13054

13. D-galactose ABC transport
   Galactose [extracellular space] + H2O [cytosol] + ATP [cytosol] -> H+ [cytosol] + Phosphate [cytosol] + ADP [cytosol] + Galactose [cytosol]
   Genes: (Annotated_BL225C.CDS.12214 and Annotated_BL225C.CDS.12213 and Annotated_BL225C.CDS.12212) or unknown gene

14. L-glutamine ABC transport, EC 3.6.3.21, 7.4.2.1
   L-Glutamine [extracellular space] + H2O [cytosol] + ATP [cytosol] -> H+ [cytosol] + Phosphate [cytosol] + ADP [cytosol] + L-Glutamine [cytosol]
   Genes: Annotated_BL225C.CDS.8250 and Annotated_BL225C.CDS.8249 and Annotated_BL225C.CDS.8248 and Annotated_BL225C.CDS.8247

15. potassium transport in via proton symport (periplasm), EC 2.A.37.-.-
   H+ [extracellular space] + K+ [extracellular space] <-> K+ [cytosol] + H+ [cytosol]
   Genes: (Annotated_BL225C.CDS.8512 and Annotated_BL225C.CDS.5391 and Annotated_BL225C.CDS.8232) or Annotated_BL225C.CDS.7589 or Annotated_BL225C.CDS.12189

16. D-mannose transport via PEP:Pyr PTS (periplasm)
   D-Mannose [extracellular space] + Phosphoenolpyruvate [cytosol] <-> Pyruvate [cytosol] + D-mannose-6-phosphate [cytosol]
   Genes: Annotated_BL225C.CDS.10283

17. L-methionine transport via diffusion (extracellular to periplasm)
   L-Methionine [extracellular space] <-> L-Methionine [cytosol]

18. D-malate transport via proton symport (2 H) (periplasm)
   D-Malate [extracellular space] + 2 H+ [extracellular space] <-> 2 H+ [cytosol] + D-Malate [cytosol]
   Genes: Annotated_BL225C.CDS.13418

19. L-asparagine ABC transport, EC 3.6.3.21
   L-Asparagine [extracellular space] + H2O [cytosol] + ATP [cytosol] -> H+ [cytosol] + Phosphate [cytosol] + ADP [cytosol] + L-Asparagine [cytosol]
   Genes: Annotated_BL225C.CDS.10985 and Annotated_BL225C.CDS.10986 and Annotated_BL225C.CDS.10987 and Annotated_BL225C.CDS.10988 and Annotated_BL225C.CDS.10989

20. L-alanine ABC transport, EC 3.6.3.22
   L-Alanine [extracellular space] + H2O [cytosol] + ATP [cytosol] -> H+ [cytosol] + Phosphate [cytosol] + ADP [cytosol] + L-Alanine [cytosol]
   Genes: Annotated_BL225C.CDS.8250 and Annotated_BL225C.CDS.8249 and Annotated_BL225C.CDS.8248 and Annotated_BL225C.CDS.8247

21. Methane transport via diffusion
   Methane [extracellular space] <-> Methane [cytosol]

22. glycine reversible transport via sodium symport
   Glycine [extracellular space] + Na+ [extracellular space] <-> Na+ [cytosol] + Glycine [cytosol]
   Genes: Annotated_BL225C.CDS.8878

23. D-trehalose ABC transport, EC 3.6.3.18
   TRHL [extracellular space] + H2O [cytosol] + ATP [cytosol] -> H+ [cytosol] + Phosphate [cytosol] + ADP [cytosol] + TRHL [cytosol]
   Genes: (Annotated_BL225C.CDS.13062 and Annotated_BL225C.CDS.13061 and Annotated_BL225C.CDS.13060 and Annotated_BL225C.CDS.13059) or (Annotated_BL225C.CDS.7447 and Annotated_BL225C.CDS.7448 and Annotated_BL225C.CDS.7449 and Annotated_BL225C.CDS.7451)

24. L-serine ABC transport, EC 3.6.3.21
   L-Serine [extracellular space] + H2O [cytosol] + ATP [cytosol] -> H+ [cytosol] + Phosphate [cytosol] + ADP [cytosol] + L-Serine [cytosol]
   Genes: Annotated_BL225C.CDS.8250 and Annotated_BL225C.CDS.8249 and Annotated_BL225C.CDS.8248 and Annotated_BL225C.CDS.8247

25. transport of 4-hydroxybenzyl alcohol [extraorganism-cytosol](passive)
   4-Hydroxy-benzylalcohol [cytosol] -> 4-Hydroxy-benzylalcohol [extracellular space]

26. Malonate transport via proton symport
   Malonate [extracellular space] + 2 H+ [extracellular space] <-> 2 H+ [cytosol] + Malonate [cytosol]
   Genes: Annotated_BL225C.CDS.11017 and Annotated_BL225C.CDS.11019 and Annotated_BL225C.CDS.11020

27. 5mta transport irreversible, extracellular
   5-Methylthioadenosine [cytosol] -> 5-Methylthioadenosine [extracellular space]
   Genes: unknown gene

28. M-inositol ABC transport
   L-Inositol [extracellular space] + H2O [cytosol] + ATP [cytosol] -> H+ [cytosol] + Phosphate [cytosol] + ADP [cytosol] + L-Inositol [cytosol]
   Genes: Annotated_BL225C.CDS.13516 and Annotated_BL225C.CDS.13515 and Annotated_BL225C.CDS.13514

29. Pyruvate ABC transport
   Pyruvate [extracellular space] + H2O [cytosol] + ATP [cytosol] -> H+ [cytosol] + Phosphate [cytosol] + ADP [cytosol] + Pyruvate [cytosol]
   Genes: (Annotated_BL225C.CDS.12468 and Annotated_BL225C.CDS.5772 and Annotated_BL225C.CDS.12466) or (Annotated_BL225C.CDS.10263 and Annotated_BL225C.CDS.10262 and Annotated_BL225C.CDS.10261)

30. Acetic Acid transport via diffusion
   Acetate [extracellular space] -> Acetate [cytosol]

31. Formic Acid transport via diffusion
   Formate [extracellular space] -> Formate [cytosol]

32. formate dehydrogenase (quinone-8: 2 protons), EC 1.2.2.1
   Ubiquinone-8 [cytosol] + 3 H+ [cytosol] + Formate [cytosol] -> 2 H+ [extracellular space] + CO2 [cytosol] + Ubiquinol-8 [cytosol]
   Genes: Annotated_BL225C.CDS.10927 and Annotated_BL225C.CDS.10928 and Annotated_BL225C.CDS.10929 and Annotated_BL225C.CDS.10930

33. L-phenylalanine ABC transport
   L-Phenylalanine [extracellular space] + H2O [cytosol] + ATP [cytosol] -> H+ [cytosol] + Phosphate [cytosol] + ADP [cytosol] + L-Phenylalanine [cytosol]
   Genes: Annotated_BL225C.CDS.8250 and Annotated_BL225C.CDS.8249 and Annotated_BL225C.CDS.8248 and Annotated_BL225C.CDS.8247

34. L-tyrosine ABC transport
   L-Tyrosine [extracellular space] + H2O [cytosol] + ATP [cytosol] -> H+ [cytosol] + Phosphate [cytosol] + ADP [cytosol] + L-Tyrosine [cytosol]
   Genes: Annotated_BL225C.CDS.8250 and Annotated_BL225C.CDS.8249 and Annotated_BL225C.CDS.8248 and Annotated_BL225C.CDS.8247

35. Sucrose ABC transport
   Sucrose [extracellular space] + H2O [cytosol] + ATP [cytosol] -> H+ [cytosol] + Phosphate [cytosol] + Sucrose [cytosol] + ADP [cytosol]
   Genes: (Annotated_BL225C.CDS.13062 and Annotated_BL225C.CDS.13061 and Annotated_BL225C.CDS.13060 and Annotated_BL225C.CDS.13059) or (Annotated_BL225C.CDS.7447 and Annotated_BL225C.CDS.7448 and Annotated_BL225C.CDS.7449 and Annotated_BL225C.CDS.7451)

36. D-fructose ABC transport
   D-Fructose [extracellular space] + H2O [cytosol] + ATP [cytosol] -> H+ [cytosol] + Phosphate [cytosol] + D-Fructose [cytosol] + ADP [cytosol]
   Genes: Annotated_BL225C.CDS.7259 and Annotated_BL225C.CDS.7260 and Annotated_BL225C.CDS.7261

37. L-cysteine ABC transport
   L-Cysteine [extracellular space] + H2O [cytosol] + ATP [cytosol] -> H+ [cytosol] + Phosphate [cytosol] + ADP [cytosol] + L-Cysteine [cytosol]
   Genes: Annotated_BL225C.CDS.8250 and Annotated_BL225C.CDS.8249 and Annotated_BL225C.CDS.8248 and Annotated_BL225C.CDS.8247

38. Glycerol ABC transport
   Glycerol [extracellular space] + H2O [cytosol] + ATP [cytosol] -> H+ [cytosol] + Phosphate [cytosol] + ADP [cytosol] + Glycerol [cytosol]
   Genes: Annotated_BL225C.CDS.9982 and Annotated_BL225C.CDS.9981 and Annotated_BL225C.CDS.9980 and Annotated_BL225C.CDS.9979 and Annotated_BL225C.CDS.9978 and Annotated_BL225C.CDS.9977

39. D-alanine:sodium symport
   D-Alanine [extracellular space] + Na+ [extracellular space] -> Na+ [cytosol] + D-Alanine [cytosol]
   Genes: Annotated_BL225C.CDS.8878

40. N-Acetyl-D-Glucosamine transport via diffusion
   N-Acetyl-D-glucosamine [extracellular space] -> N-Acetyl-D-glucosamine [cytosol]

41. Adenine transport via diffusion
   Adenine [extracellular space] -> Adenine [cytosol]

42. Acetoacetic Acid transport via diffusion
   Acetoacetate [extracellular space] -> Acetoacetate [cytosol]

43. Thymine transport via diffusion
   Thymine [extracellular space] -> Thymine [cytosol]

44. Agmatine ABC transport
   Agmatine [extracellular space] + H2O [cytosol] + ATP [cytosol] -> H+ [cytosol] + Phosphate [cytosol] + ADP [cytosol] + Agmatine [cytosol]
   Genes: Annotated_BL225C.CDS.9220 and Annotated_BL225C.CDS.9221 and Annotated_BL225C.CDS.9222 and Annotated_BL225C.CDS.9223

45. Glycogen transport via diffusion
   Glycogen [extracellular space] -> Glycogen [cytosol]

46. D-cellobiose ABC transport
   CELB [extracellular space] + H2O [cytosol] + ATP [cytosol] -> H+ [cytosol] + Phosphate [cytosol] + CELB [cytosol] + ADP [cytosol]
   Genes: Annotated_BL225C.CDS.8871 and Annotated_BL225C.CDS.8872 and Annotated_BL225C.CDS.8873 and Annotated_BL225C.CDS.8874

47. L-Lactic Acid transport via diffusion
   L-Lactate [extracellular space] -> L-Lactate [cytosol]

48. L-threonine ABC transport
   L-Threonine [extracellular space] + H2O [cytosol] + ATP [cytosol] -> H+ [cytosol] + Phosphate [cytosol] + ADP [cytosol] + L-Threonine [cytosol]
   Genes: Annotated_BL225C.CDS.8250 and Annotated_BL225C.CDS.8249 and Annotated_BL225C.CDS.8248 and Annotated_BL225C.CDS.8247

49. 2-Aminoethanol transport via diffusion
   Aminoethanol [extracellular space] -> Aminoethanol [cytosol]

50. Adenosine transport via diffusion
   Adenosine [extracellular space] -> Adenosine [cytosol]

51. Thymidine transport via diffusion
   Thymidine [extracellular space] -> Thymidine [cytosol]

52. D-arabinose ABC transport
   D-Arabinose [extracellular space] + H2O [cytosol] + ATP [cytosol] -> H+ [cytosol] + Phosphate [cytosol] + ADP [cytosol] + D-Arabinose [cytosol]
   Genes: Annotated_BL225C.CDS.11042 and Annotated_BL225C.CDS.11043 and Annotated_BL225C.CDS.11044 and Annotated_BL225C.CDS.11045

53. D-glutamic acid transport via diffusion
   D-Glutamate [extracellular space] -> D-Glutamate [cytosol]

54. Methylamine transport via diffusion
   Methanamine [extracellular space] -> Methanamine [cytosol]

55. Protocatechuate ABC transport
   Protocatechuate [extracellular space] + H2O [cytosol] + ATP [cytosol] -> H+ [cytosol] + Phosphate [cytosol] + ADP [cytosol] + Protocatechuate [cytosol]
   Genes: Annotated_BL225C.CDS.13462 and Annotated_BL225C.CDS.13463 and Annotated_BL225C.CDS.13464 and Annotated_BL225C.CDS.13465 and Annotated_BL225C.CDS.13466

56. Guanine transport via diffusion
   Guanine [extracellular space] -> Guanine [cytosol]

57. alpha-D-lactose ABC transport
   LACT [extracellular space] + H2O [cytosol] + ATP [cytosol] -> H+ [cytosol] + Phosphate [cytosol] + ADP [cytosol] + LACT [cytosol]
   Genes: Annotated_BL225C.CDS.13375 and Annotated_BL225C.CDS.13374 and Annotated_BL225C.CDS.13373 and Annotated_BL225C.CDS.13371

58. Homoserine ABC transport
   L-Homoserine [extracellular space] + H2O [cytosol] + ATP [cytosol] -> H+ [cytosol] + Phosphate [cytosol] + ADP [cytosol] + L-Homoserine [cytosol]
   Genes: Annotated_BL225C.CDS.7292 and unknown genes

59. Inosine transport via diffusion
   Inosine [extracellular space] -> Inosine [cytosol]

60. Uridine ABC transport
   Uridine [extracellular space] + H2O [cytosol] + ATP [cytosol] -> H+ [cytosol] + Phosphate [cytosol] + ADP [cytosol] + Uridine [cytosol]
   Genes: Annotated_BL225C.CDS.9413 and Annotated_BL225C.CDS.9415 and Annotated_BL225C.CDS.9416 and Annotated_BL225C.CDS.9417

61. L-citrulline ABC transport
   Citrulline [extracellular space] + H2O [cytosol] + ATP [cytosol] -> H+ [cytosol] + Phosphate [cytosol] + ADP [cytosol] + Citrulline [cytosol]
   Genes: Annotated_BL225C.CDS.12711 and Annotated_BL225C.CDS.12710 and Annotated_BL225C.CDS.12709 and unknown gene

62. D-glucosamine ABC transport
   GLUM [extracellular space] + H2O [cytosol] + ATP [cytosol] -> H+ [cytosol] + Phosphate [cytosol] + ADP [cytosol] + GLUM [cytosol]
   Genes: (Annotated_BL225C.CDS.12674 and Annotated_BL225C.CDS.12673 and Annotated_BL225C.CDS.12672 and Annotated_BL225C.CDS.12671) or (Annotated_BL225C.CDS.12668 and Annotated_BL225C.CDS.12665 and Annotated_BL225C.CDS.12664 and Annotated_BL225C.CDS.12663) or unknown gene

63. gamma-Amino Butyric Acid transport via diffusion
   GABA [extracellular space] -> GABA [cytosol]

64. Urate transport via diffusion
   Urate [extracellular space] -> Urate [cytosol]

65. Guanosine transport via diffusion
   Guanosine [extracellular space] -> Guanosine [cytosol]

66. Histamine transport via diffusion
   Histamine [extracellular space] -> Histamine [cytosol]

67. D-mannitol ABC transport
   D-Mannitol [extracellular space] + H2O [cytosol] + ATP [cytosol] -> H+ [cytosol] + Phosphate [cytosol] + ADP [cytosol] + D-Mannitol [cytosol]
   Genes: Annotated_BL225C.CDS.9982 and Annotated_BL225C.CDS.9981 and Annotated_BL225C.CDS.9980 and Annotated_BL225C.CDS.9979 and Annotated_BL225C.CDS.9978 and Annotated_BL225C.CDS.9977

68. D-aspartic acid transport via diffusion
   D-Aspartate [extracellular space] -> D-Aspartate [cytosol]

69. 5-Aminovaleric acid transport via diffusion
   5-Aminopentanoate [extracellular space] -> 5-Aminopentanoate [cytosol]

70. Cytidine transport via diffusion
   Cytidine [extracellular space] -> Cytidine [cytosol]

71. Tyramine transport via diffusion
   Tyramine [extracellular space] -> Tyramine [cytosol]

72. Formamide transport via diffusion
   Formamide [extracellular space] -> Formamide [cytosol]

73. D-raffinose ABC transport
   Melitose [extracellular space] + H2O [cytosol] + ATP [cytosol] -> H+ [cytosol] + Phosphate [cytosol] + ADP [cytosol] + Melitose [cytosol]
   Genes: Annotated_BL225C.CDS.13384 and Annotated_BL225C.CDS.13383 and Annotated_BL225C.CDS.13382 and Annotated_BL225C.CDS.13381

74. I-erythritol ABC transport
   Phycite [extracellular space] + H2O [cytosol] + ATP [cytosol] -> H+ [cytosol] + Phosphate [cytosol] + ADP [cytosol] + Phycite [cytosol]
   Genes: Annotated_BL225C.CDS.9192 and Annotated_BL225C.CDS.9193 and Annotated_BL225C.CDS.9194 and Annotated_BL225C.CDS.9195 and Annotated_BL225C.CDS.9196

75. N-Acetyl-D-mannosamine transport via diffusion
   N-Acetyl-D-mannosamine [extracellular space] -> N-Acetyl-D-mannosamine [cytosol]

76. D-lysine transport via diffusion
   D-Lysine [extracellular space] -> D-Lysine [cytosol]

77. D-sorbitol ABC transport
   Sorbitol [extracellular space] + H2O [cytosol] + ATP [cytosol] -> H+ [cytosol] + Phosphate [cytosol] + ADP [cytosol] + Sorbitol [cytosol]
   Genes: Annotated_BL225C.CDS.9192 and Annotated_BL225C.CDS.9193 and Annotated_BL225C.CDS.9194 and Annotated_BL225C.CDS.9195 and Annotated_BL225C.CDS.9196

78. D-tagatose ABC transport
   D-Tagatose [extracellular space] + H2O [cytosol] + ATP [cytosol] -> H+ [cytosol] + Phosphate [cytosol] + ADP [cytosol] + D-Tagatose [cytosol]
   Genes: (Annotated_BL225C.CDS.10867 and Annotated_BL225C.CDS.10868 and Annotated_BL225C.CDS.10869 and Annotated_BL225C.CDS.10870) or (Annotated_BL225C.CDS.13682 and Annotated_BL225C.CDS.13681 and Annotated_BL225C.CDS.13680) or (Annotated_BL225C.CDS.12445 and Annotated_BL225C.CDS.12444 and Annotated_BL225C.CDS.12443)

79. Ethylamine transport via diffusion
   Ethylamine [extracellular space] -> Ethylamine [cytosol]

80. Trigonelline ABC transport
   Gynesine [extracellular space] + H2O [cytosol] + ATP [cytosol] -> H+ [cytosol] + Phosphate [cytosol] + ADP [cytosol] + Gynesine [cytosol]
   Genes: Annotated_BL225C.CDS.11516 and Annotated_BL225C.CDS.11517 and Annotated_BL225C.CDS.11518 and Annotated_BL225C.CDS.11519

81. L-fucose ABC transport
   L-Fucose [extracellular space] + H2O [cytosol] + ATP [cytosol] -> H+ [cytosol] + Phosphate [cytosol] + ADP [cytosol] + L-Fucose [cytosol]
   Genes: (Annotated_BL225C.CDS.10261 and Annotated_BL225C.CDS.10262 and Annotated_BL225C.CDS.10263) or (Annotated_BL225C.CDS.12704 and Annotated_BL225C.CDS.12703 and Annotated_BL225C.CDS.12702 and Annotated_BL225C.CDS.12701) or (Annotated_BL225C.CDS.12949 and Annotated_BL225C.CDS.12948 and Annotated_BL225C.CDS.12947) or (Annotated_BL225C.CDS.11042 and Annotated_BL225C.CDS.11043 and Annotated_BL225C.CDS.11044 and Annotated_BL225C.CDS.11045)

82. (R)-3-hydroxybutyric acid transport via diffusion
   (R)-3-Hydroxybutanoate [extracellular space] -> (R)-3-Hydroxybutanoate [cytosol]

83. N-Acetyl-D-Galactosamine transport via diffusion
   N-Acetyl-D-chondrosamine [extracellular space] -> N-Acetyl-D-chondrosamine [cytosol]

84. trans-4-hydroxy-L-proline ABC transport
   trans-4-Hydroxy-L-proline [extracellular space] + H2O [cytosol] + ATP [cytosol] -> H+ [cytosol] + Phosphate [cytosol] + ADP [cytosol] + trans-4-Hydroxy-L-proline [cytosol]
   Genes: Annotated_BL225C.CDS.13118 and Annotated_BL225C.CDS.13117 and Annotated_BL225C.CDS.13116 and Annotated_BL225C.CDS.13115

85. Salicin ABC transport
   Salicin [extracellular space] + H2O [cytosol] + ATP [cytosol] -> H+ [cytosol] + Phosphate [cytosol] + Salicin [cytosol] + ADP [cytosol]
   Genes: Annotated_BL225C.CDS.8871 and Annotated_BL225C.CDS.8872 and Annotated_BL225C.CDS.8873 and Annotated_BL225C.CDS.8874

86. Stachyose transport via diffusion
   Stachyose [extracellular space] -> Stachyose [cytosol]

87. Dulcitol ABC transport
   Dulcose [extracellular space] + H2O [cytosol] + ATP [cytosol] -> H+ [cytosol] + Phosphate [cytosol] + ADP [cytosol] + Dulcose [cytosol]
   Genes: (Annotated_BL225C.CDS.9402 and Annotated_BL225C.CDS.9401 and Annotated_BL225C.CDS.9400 and Annotated_BL225C.CDS.9399) or (Annotated_BL225C.CDS.12445 and Annotated_BL225C.CDS.12444 and Annotated_BL225C.CDS.12443)

88. Palatinose ABC transport
   Palatinose [extracellular space] + H2O [cytosol] + ATP [cytosol] -> H+ [cytosol] + Phosphate [cytosol] + ADP [cytosol] + Palatinose [cytosol]
   Genes: Annotated_BL225C.CDS.13062 and Annotated_BL225C.CDS.13061 and Annotated_BL225C.CDS.13060 and Annotated_BL225C.CDS.13059

89. Xanthosine transport via diffusion
   Xanthosine [extracellular space] -> Xanthosine [cytosol]

90. L-Pyroglutamic Acid transport via diffusion
   5-Oxoproline [extracellular space] -> 5-Oxoproline [cytosol]

91. D-arabitol transport via diffusion
   D-Lyxitol [extracellular space] -> D-Lyxitol [cytosol]

92. D-galactosamine ABC transport
   D-Chondrosamine [extracellular space] + H2O [cytosol] + ATP [cytosol] -> H+ [cytosol] + Phosphate [cytosol] + ADP [cytosol] + D-Chondrosamine [cytosol]
   Genes: (Annotated_BL225C.CDS.12674 and Annotated_BL225C.CDS.12673 and Annotated_BL225C.CDS.12672 and Annotated_BL225C.CDS.12671) or (Annotated_BL225C.CDS.12668 and Annotated_BL225C.CDS.12665 and Annotated_BL225C.CDS.12664 and Annotated_BL225C.CDS.12663)

93. 6-Aminocaproic acid transport via diffusion
   Epsilcapramine [extracellular space] -> Epsilcapramine [cytosol]

94. cis-4-hydroxy-D-proline ABC transport
   cis-4-Hydroxy-D-proline [extracellular space] + H2O [cytosol] + ATP [cytosol] -> H+ [cytosol] + Phosphate [cytosol] + ADP [cytosol] + cis-4-Hydroxy-D-proline [cytosol]
   Genes: Annotated_BL225C.CDS.13118 and Annotated_BL225C.CDS.13117 and Annotated_BL225C.CDS.13116 and Annotated_BL225C.CDS.13115

95. Mannosamine transport via diffusion
   D-Mannosamine [extracellular space] -> D-Mannosamine [cytosol]

96. Methyl beta-D-galactopyranoside ABC transport
   Methyl beta-D-galactoside [extracellular space] + H2O [cytosol] + ATP [cytosol] -> H+ [cytosol] + Phosphate [cytosol] + ADP [cytosol] + Methyl beta-D-galactoside [cytosol]
   Genes: (Annotated_BL225C.CDS.12345 and Annotated_BL225C.CDS.12344 and Annotated_BL225C.CDS.12343) or (Annotated_BL225C.CDS.13375 and Annotated_BL225C.CDS.13374 and Annotated_BL225C.CDS.13373 and Annotated_BL225C.CDS.13371)

97. Phenylethylamine transport via diffusion
   Phenethylamine [extracellular space] -> Phenethylamine [cytosol]

98. D-melibiose ABC transport
   Melibiose [extracellular space] + H2O [cytosol] + ATP [cytosol] -> H+ [cytosol] + Phosphate [cytosol] + ADP [cytosol] + Melibiose [cytosol]
   Genes: Annotated_BL225C.CDS.13384 and Annotated_BL225C.CDS.13383 and Annotated_BL225C.CDS.13382 and Annotated_BL225C.CDS.13381

99. Acetamide transport via diffusion
   Acetamide [extracellular space] -> Acetamide [cytosol]

100. Psicose ABC transport
   D-Psicose [extracellular space] + H2O [cytosol] + ATP [cytosol] -> H+ [cytosol] + Phosphate [cytosol] + ADP [cytosol] + D-Psicose [cytosol]
   Genes: Annotated_BL225C.CDS.12914 and Annotated_BL225C.CDS.12913 and Annotated_BL225C.CDS.12912 and Annotated_BL225C.CDS.12911

101. Biuret transport via diffusion
   Biuret [extracellular space] -> Biuret [cytosol]

102. Lactulose ABC transport
   Lactulose [extracellular space] + H2O [cytosol] + ATP [cytosol] -> H+ [cytosol] + Phosphate [cytosol] + ADP [cytosol] + Lactulose [cytosol]
   Genes: (Annotated_BL225C.CDS.12345 and Annotated_BL225C.CDS.12344 and Annotated_BL225C.CDS.12343) or (Annotated_BL225C.CDS.13375 and Annotated_BL225C.CDS.13374 and Annotated_BL225C.CDS.13373 and Annotated_BL225C.CDS.13371)

103. Gentiobiose ABC transport
   Gentiobiose [extracellular space] + H2O [cytosol] + ATP [cytosol] -> H+ [cytosol] + Phosphate [cytosol] + Gentiobiose [cytosol] + ADP [cytosol]
   Genes: Annotated_BL225C.CDS.8871 and Annotated_BL225C.CDS.8872 and Annotated_BL225C.CDS.8873 and Annotated_BL225C.CDS.8874

104. Dextrin ABC transport
   Dextrin [extracellular space] + H2O [cytosol] + ATP [cytosol] -> H+ [cytosol] + Phosphate [cytosol] + ADP [cytosol] + Dextrin [cytosol]
   Genes: Annotated_BL225C.CDS.10200 and Annotated_BL225C.CDS.10201 and Annotated_BL225C.CDS.10202 and Annotated_BL225C.CDS.10203

105. Pectin transport via diffusion
   Pectin [extracellular space] -> Pectin [cytosol]

106. b-Methyl-D-Glucoside transport via diffusion
   b-Methyl-D-Glucoside [extracellular space] -> b-Methyl-D-Glucoside [cytosol]

107. Laminarin transport via diffusion
   Laminarin [extracellular space] -> Laminarin [cytosol]

108. Adonitol ABC transport
   Ribitol [extracellular space] + H2O [cytosol] + ATP [cytosol] -> H+ [cytosol] + Phosphate [cytosol] + ADP [cytosol] + Ribitol [cytosol]
   Genes: Annotated_BL225C.CDS.9192 and Annotated_BL225C.CDS.9193 and Annotated_BL225C.CDS.9194 and Annotated_BL225C.CDS.9195 and Annotated_BL225C.CDS.9196

109. L-arabitol ABC transport
   L-Lyxitol [extracellular space] + H2O [cytosol] + ATP [cytosol] -> H+ [cytosol] + Phosphate [cytosol] + ADP [cytosol] + L-Lyxitol [cytosol]
   Genes: Annotated_BL225C.CDS.9192 and Annotated_BL225C.CDS.9193 and Annotated_BL225C.CDS.9194 and Annotated_BL225C.CDS.9195 and Annotated_BL225C.CDS.9196

110. D-proline ABC transport
   D-Proline [extracellular space] + H2O [cytosol] + ATP [cytosol] -> H+ [cytosol] + Phosphate [cytosol] + ADP [cytosol] + D-Proline [cytosol]
   Genes: Annotated_BL225C.CDS.13118 and Annotated_BL225C.CDS.13117 and Annotated_BL225C.CDS.13116 and Annotated_BL225C.CDS.13115

111. L-Ectoine ABC transport
   Ectoine [extracellular space] + H2O [cytosol] + ATP [cytosol] -> H+ [cytosol] + Phosphate [cytosol] + ADP [cytosol] + Ectoine [cytosol]
   Genes: Annotated_BL225C.CDS.12960 and Annotated_BL225C.CDS.12959 and Annotated_BL225C.CDS.12958 and Annotated_BL225C.CDS.12957

Subsystem: Transport